Purine metabolism in Burkholderia cepacia ATCC 25416
Subsystem of KBase model GCF_001411495.1, a genome-scale metabolic model of Burkholderia cepacia ATCC 25416. It holds 68 reactions and 65 genes.
The model file names no subsystems; reactions are grouped by the subsystem or pathway that their identifiers have in BiGG, VMH, KEGG or MetaCyc, so a group may be only a fragment of its pathway.

reaction | equation | compartment | EC | gene rule | PMID
rxn00242_c0: guanosine-3',5'-bis(diphosphate) 3'-diphosphohydrolase | H2O + Guanosine 3',5'-bis(diphosphate) → PPi + GDP | cytosol | 3.1.7.2 | APZ15_RS08675 | -
rxn00097_c0: ATP:AMP phosphotransferase | ATP + AMP + H+ ⇌ 2 ADP | cytosol | 2.7.4.3 | APZ15_RS00650 | -
rxn02761_c0: (S)(+)-Allantoin racemase | Allantoin ⇌ (R)-Allantoin | cytosol | 5.1.99.3 | APZ15_RS14805 | -
rxn00131_c0: AMP phosphoribohydrolase | H2O + AMP ⇌ ribose-5-phosphate + Adenine | cytosol | 3.2.2.4 | APZ15_RS19935 | -
rxn00927_c0: Adenosine ribohydrolase | H2O + Adenosine ⇌ D-Ribose + Adenine | cytosol | 3.2.2.1, 3.2.2.7, 3.2.2.8 | APZ15_RS22840 | -
rxn01545_c0: Xanthosine ribohydrolase | H2O + Xanthosine ⇌ D-Ribose + XAN | cytosol | 3.2.2.1, 3.2.2.8 | APZ15_RS22840 | -
rxn01299_c0: Inosine ribohydrolase | H2O + Inosine ⇌ D-Ribose + HYXN | cytosol | 3.2.2.1, 3.2.2.2, 3.2.2.8 | APZ15_RS22840 | -
rxn01226_c0: Guanosine ribohydrolase | H2O + Guanosine ⇌ D-Ribose + Guanine | cytosol | 3.2.2.1, 3.2.2.8 | APZ15_RS22840 | -
rxn01548_c0: guanosine:phosphate alpha-D-ribosyltransferase | Phosphate + Guanosine ⇌ Guanine + Ribose 1-phosphate | cytosol | 2.4.2.1, 2.4.2.15 | APZ15_RS33245 and APZ15_RS30695 and APZ15_RS23390 and APZ15_RS27670 and APZ15_RS13210 and APZ15_RS03750 | -
rxn00915_c0: GMP:diphosphate 5-phospho-alpha-D-ribosyltransferase | PRPP + Guanine → PPi + H+ + GMP | cytosol | 2.4.2.22, 2.4.2.7, 2.4.2.8 | APZ15_RS06515 | -
rxn00913_c0: Guanosine 5'-monophosphate phosphohydrolase | H2O + GMP → Phosphate + Guanosine | cytosol | 3.1.3.5 | APZ15_RS27100 | -
rxn00239_c0: ATP:GMP phosphotransferase | ATP + H+ + GMP ⇌ ADP + GDP | cytosol | 2.7.4.8 | APZ15_RS08665 | -
rxn01446_c0: Deoxyguanosine:orthophosphate ribosyltransferase | Phosphate + Deoxyguanosine ⇌ Guanine + deoxyribose-1-phosphate | cytosol | 2.4.2.1, 2.4.2.4 | APZ15_RS33245 and APZ15_RS30695 and APZ15_RS23390 and APZ15_RS13210 and APZ15_RS27670 and APZ15_RS03750 | -
rxn01225_c0: Guanine aminohydrolase | H2O + H+ + Guanine → NH3 + XAN | cytosol | 3.5.4.3 | APZ15_RS08790 and APZ15_RS14745 | -
rxn01297_c0: hypoxanthine:NAD+ oxidoreductase | H2O + NAD + HYXN ⇌ NADH + H+ + XAN | cytosol | 1.17.1.4 | APZ15_RS07810 or APZ15_RS07805 or APZ15_RS07805 | -
rxn01522_c0: xanthine:NAD+ oxidoreductase | H2O + NAD + XAN → NADH + H+ + Urate | cytosol | 1.1.1.204, 1.17.1.4 | APZ15_RS07810 and APZ15_RS07805 | -
rxn01544_c0: XMP:pyrophosphate phosphoribosyltransferase | PRPP + XAN → PPi + H+ + XMP | cytosol | 2.4.2.22, 2.4.2.8 | APZ15_RS06515 | -
rxn01961_c0: Xanthosine 5'-phosphate phosphohydrolase | H2O + XMP → Phosphate + Xanthosine | cytosol | 3.1.3.5 | APZ15_RS27100 | -
rxn01649_c0: Xanthosine:orthophosphate ribosyltransferase | Phosphate + Xanthosine ⇌ XAN + Ribose 1-phosphate | cytosol | 2.4.2.-, 2.4.2.1 | APZ15_RS33245 and APZ15_RS30695 and APZ15_RS23390 and APZ15_RS27670 and APZ15_RS13210 and APZ15_RS03750 | -
rxn01358_c0: inosine:phosphate alpha-D-ribosyltransferase | Phosphate + Inosine ⇌ HYXN + Ribose 1-phosphate | cytosol | 2.4.2.1, 2.4.2.15 | APZ15_RS33245 and APZ15_RS30695 and APZ15_RS23390 and APZ15_RS27670 and APZ15_RS13210 and APZ15_RS03750 | -
rxn00836_c0: IMP:diphosphate phospho-D-ribosyltransferase | PRPP + HYXN → PPi + H+ + IMP | cytosol | 2.4.2.8 | APZ15_RS06515 | -
rxn00838_c0: IMP:L-aspartate ligase (GDP-forming) | GTP + L-Aspartate + IMP → Phosphate + GDP + 2 H+ + Adenylosuccinate | cytosol | 6.3.4.4 | APZ15_RS33290 and APZ15_RS13960 | -
rxn00800_c0: N6-(1,2-dicarboxyethyl)AMP AMP-lyase (fumarate-forming) | Adenylosuccinate ⇌ AMP + Fumarate | cytosol | 4.3.2.2 | APZ15_RS06905 | -
rxn03136_c0: 1-(5'-Phosphoribosyl)-5-amino-4-(N-succinocarboxamide)-imidazole AMP-lyase | SAICAR ⇌ H+ + Fumarate + AICAR | cytosol | 4.3.2.2 | APZ15_RS06905 | -
rxn03137_c0: 10-Formyltetrahydrofolate:5'-phosphoribosyl-5-amino-4-imidazolecarboxamide formyltransferase | 10-Formyltetrahydrofolate + AICAR ⇌ Tetrahydrofolate + FAICAR | cytosol | 2.1.2.3 | APZ15_RS07030 | -
rxn03004_c0: 10-Formyltetrahydrofolate:5'-phosphoribosylglycinamide formyltransferase | 10-Formyltetrahydrofolate + GAR ⇌ H+ + Tetrahydrofolate + N-Formyl-GAR | cytosol | 2.1.2.2 | APZ15_RS00465 | -
rxn03084_c0: 5'-Phosphoribosylformylglycinamide:L-glutamine amido-ligase (ADP-forming) | H2O + ATP + L-Glutamine + N-Formyl-GAR → ADP + Phosphate + L-Glutamate + H+ + 5'-Phosphoribosylformylglycinamidine | cytosol | 6.3.5.3 | APZ15_RS14515 | -
rxn02937_c0: 2-(Formamido)-N1-(5-phosphoribosyl)acetamidine cyclo-ligase (ADP-forming) | ATP + 5'-Phosphoribosylformylglycinamidine ⇌ ADP + Phosphate + H+ + AIR | cytosol | 6.3.3.1 | APZ15_RS07390 | -
rxn00832_c0: IMP 1,2-hydrolase (decyclizing) | H2O + IMP ⇌ FAICAR | cytosol | 2.1.2.3, 3.5.4.10 | APZ15_RS07030 | -
rxn00831_c0: Inosine 5'-monophosphate phosphohydrolase | H2O + IMP → Phosphate + Inosine | cytosol | 3.1.3.5, 3.1.3.99 | APZ15_RS27100 | -
rxn00834_c0: IMP:NAD+ oxidoreductase | H2O + NAD + IMP ⇌ NADH + H+ + XMP | cytosol | 1.1.1.205 | APZ15_RS14925 | -
rxn00916_c0: Xanthosine-5'-phosphate:ammonia ligase (AMP-forming) | ATP + NH3 + XMP → PPi + AMP + 3 H+ + GMP | cytosol | 6.3.4.1, 6.3.5.2 | - | -
rxn01985_c0: Deoxyinosine:orthophosphate ribosyltransferase | Phosphate + Deoxyinosine ⇌ HYXN + deoxyribose-1-phosphate | cytosol | 2.4.2.1, 2.4.2.4 | APZ15_RS33245 and APZ15_RS30695 and APZ15_RS23390 and APZ15_RS13210 and APZ15_RS27670 and APZ15_RS03750 | -
rxn01859_c0: Deoxyadenosine:orthophosphate ribosyltransferase | Phosphate + Deoxyadenosine ⇌ Adenine + deoxyribose-1-phosphate | cytosol | 2.4.2.1 | APZ15_RS33245 and APZ15_RS30695 and APZ15_RS23390 and APZ15_RS27670 and APZ15_RS13210 and APZ15_RS03750 | -
rxn00139_c0: AMP:diphosphate phospho-D-ribosyltransferase | PRPP + Adenine → PPi + AMP + H+ | cytosol | 2.4.2.7, 2.4.2.8 | APZ15_RS01785 | -
rxn01138_c0: Adenosine:phosphate alpha-D-ribosyltransferase | Phosphate + Adenosine ⇌ Adenine + Ribose 1-phosphate | cytosol | 2.4.2.1 | APZ15_RS33245 and APZ15_RS30695 and APZ15_RS23390 and APZ15_RS13210 and APZ15_RS27670 and APZ15_RS03750 | -
rxn02938_c0: 1-(5-Phospho-D-ribosyl)-5-amino-4-imidazolecarboxylate carboxy-lyase | H+ + 5'-Phosphoribosyl-4-carboxy-5-aminoimidazole → CO2 + AIR | cytosol | 4.1.1.21 | (APZ15_RS01015 and APZ15_RS01020) or APZ15_RS01015 or APZ15_RS01020 | -
rxn01746_c0: Allantoate amidinohydrolase | H2O + Allantoate ⇌ Urea + Ureidoglycolate | cytosol | 3.5.3.4 | APZ15_RS14790 and APZ15_RS06810 | -
rxn00101_c0: Urea amidohydrolase | H2O + 2 H+ + Urea → CO2 + 2 NH3 | cytosol | 3.5.1.5 | (APZ15_RS08235 and APZ15_RS08245 and APZ15_RS08240) or (APZ15_RS08250 and APZ15_RS08220 and APZ15_RS08225 and APZ15_RS08230) | -
rxn00327_c0: (S)-ureidoglycolate amidohydrolase (decarboxylating) | H2O + 2 H+ + Ureidoglycolate → CO2 + 2 NH3 + Glyoxalate | cytosol | 3.5.1.116, 3.5.3.19 | APZ15_RS14785 and APZ15_RS06815 | -
rxn04457_c0: rxn04457 | 5-Hydroxy-2-oxo-4-ureido-2,5-dihydro-1H-imidazole-5-carboxylate → CO2 + (R)-Allantoin | cytosol | - | - | -
rxn00790_c0: 5-phosphoribosylamine:diphosphate phospho-alpha-D-ribosyltransferase (glutamate-amidating) | H2O + L-Glutamine + PRPP → PPi + L-Glutamate + H+ + 5-Phosphoribosylamine | cytosol | 2.4.2.14 | APZ15_RS19430 | -
rxn02895_c0: 5-Phospho-D-ribosylamine:glycine ligase (ADP-forming) | ATP + Glycine + 5-Phosphoribosylamine → ADP + Phosphate + H+ + GAR | cytosol | 6.3.4.13 | APZ15_RS16820 | -
rxn00237_c0: ATP:GDP phosphotransferase | ATP + GDP ⇌ ADP + GTP | cytosol | 2.7.4.6 | APZ15_RS14030 | -
rxn00132_c0: Adenosine 5'-monophosphate phosphohydrolase | H2O + AMP → Phosphate + Adenosine | cytosol | 3.1.3.5 | APZ15_RS27100 | -
rxn01137_c0: Adenosine aminohydrolase | H2O + H+ + Adenosine → NH3 + Inosine | cytosol | 3.5.4.4 | APZ15_RS08795 and APZ15_RS22825 | -
rxn00095_c0: P1,P4-bis(5'-adenosyl)-tetraphosphate nucleotidebisphosphohydrolase | H2O + AppppA → 2 ADP | cytosol | 3.6.1.41 | APZ15_RS08055 | -
rxn03147_c0: 1-(5-Phosphoribosyl)-5-amino-4-carboxyimidazole:L-aspartate ligase (ADP-forming) | ATP + L-Aspartate + 5'-Phosphoribosyl-4-carboxy-5-aminoimidazole → ADP + Phosphate + H+ + SAICAR | cytosol | 6.3.2.6 | APZ15_RS01025 | -
rxn00515_c0: ATP:IDP phosphotransferase | ATP + IDP ⇌ ADP + ITP | cytosol | 2.7.4.6 | APZ15_RS14030 | -
rxn00775_c0: ADPribose ribophosphohydrolase | H2O + ADPribose → AMP + 2 H+ + ribose-5-phosphate | cytosol | 3.6.1.-, 3.6.1.13, 3.6.1.21 | APZ15_RS16505 and APZ15_RS28535 and APZ15_RS11645 and APZ15_RS14870 | -
rxn05231_c0: 2'-Deoxyadenosine 5'-diphosphate:oxidized-thioredoxin 2'-oxidoreductase | ADP + trdrd → H2O + dADP + trdox | cytosol | 1.17.4.1 | APZ15_RS06545 or APZ15_RS06540 | -
rxn01127_c0: ATP:dAMP phosphotransferase | ATP + H+ + dAMP ⇌ ADP + dADP | cytosol | 2.7.4.11, 2.7.4.3 | APZ15_RS00650 | -
rxn00839_c0: ATP:dADP phosphotransferase | ATP + dADP ⇌ ADP + dATP | cytosol | 2.7.4.6 | APZ15_RS14030 | -
rxn00379_c0: ATP:sulfate adenylyltransferase | ATP + Sulfate ⇌ PPi + APS | cytosol | 2.7.7.4 | (APZ15_RS00195 and APZ15_RS16175) or (APZ15_RS00190 and APZ15_RS16180) | -
rxn00361_c0: ATP:adenylylsulfate 3'-phosphotransferase | ATP + APS ⇌ ADP + 3-phosphoadenylylsulfate + H+ | cytosol | 2.7.1.25 | APZ15_RS07545 and APZ15_RS16180 | -
rxn00303_c0: ATP:GTP 3'-diphosphotransferase | ATP + GTP ⇌ AMP + 2 H+ + Guanosine 5'-triphosphate,3'-diphosphate | cytosol | 2.7.6.5 | APZ15_RS11195 or APZ15_RS08675 | -
rxn00065_c0: ATP diphosphate-lyase (cyclizing; 3',5'-cyclic-AMP-forming) | ATP → PPi + H+ + cAMP | cytosol | 4.6.1.1 | (APZ15_RS06205 and APZ15_RS32575 and APZ15_RS04340) or (APZ15_RS06205 and APZ15_RS32575 and APZ15_RS04340) | -
rxn02521_c0: 2',3'-Cyclic AMP 3'-nucleotidohydrolase | H2O + 2',3'-Cyclic AMP → H+ + 3'-AMP | cytosol | 3.1.4.16 | APZ15_RS02385 | -
rxn03483_c0: 2',3'-Cyclic GMP 3'-nucleotidohydrolase | H2O + 2',3'-Cyclic GMP → H+ + Gp | cytosol | 3.1.4.16 | APZ15_RS02385 | -
rxn05233_c0: 2'-Deoxyguanosine 5'-diphosphate:oxidized-thioredoxin 2'-oxidoreductase | GDP + trdrd → H2O + dGDP + trdox | cytosol | 1.17.4.1 | APZ15_RS06545 or APZ15_RS06540 | -
rxn01509_c0: ATP:(d)GMP phosphotransferase | ATP + H+ + dGMP ⇌ ADP + dGDP | cytosol | 2.7.4.12, 2.7.4.8 | APZ15_RS08665 | -
rxn01353_c0: ATP:dGDP phosphotransferase | ATP + dGDP ⇌ ADP + dGTP | cytosol | 2.7.4.6 | APZ15_RS14030 | -
rxn01352_c0: dGTP triphosphohydrolase | H2O + dGTP ⇌ Deoxyguanosine + Triphosphate | cytosol | 3.1.5.1 | APZ15_RS00265 | -
rxn01444_c0: ATP:deoxyguanosine 5'-phosphotransferase | ATP + Deoxyguanosine ⇌ ADP + H+ + dGMP | cytosol | 2.7.1.113 | APZ15_RS07365 | -
rxn01445_c0: 2'-Deoxyguanosine 5'-monophosphate phosphohydrolase | H2O + dGMP → Phosphate + Deoxyguanosine | cytosol | 3.1.3.5 | APZ15_RS27100 | -
rxn01508_c0: ATP:deoxyadenosine 5'-phosphotransferase | ATP + Deoxyadenosine ⇌ ADP + H+ + dAMP | cytosol | 2.7.1.76 | APZ15_RS07365 | -
rxn01507_c0: 2'-Deoxyadenosine 5'-monophosphate phosphohydrolase | H2O + dAMP → Phosphate + Deoxyadenosine | cytosol | 3.1.3.5 | APZ15_RS27100 | -
rxn01858_c0: Deoxyadenosine aminohydrolase | H2O + H+ + Deoxyadenosine → NH3 + Deoxyinosine | cytosol | 3.5.4.4 | APZ15_RS08795 and APZ15_RS22825 | -